One subsystem of refData_noConstraints (opencobra/cobratoolbox), a genome-scale metabolic model of Homo sapiens: 14 reactions and 5 genes.

1. RE2677, EC 2.4.1.47
   UDP-D-galactose(2-) + N-acylsphingosine => H+ + UDP + D-galactosyl-N-acylsphingosine  (cytosol)
   Evidence: PMID 423891, 9125199

2. RE2666
   UDP-D-galactose(2-) + D-galactosyl-N-acylsphingosine => H+ + UDP + Digalactosylceramide  (cytosol)
   Evidence: PMID 7930586

3. RE2677, EC 2.4.1.47
   UDP-D-galactose(2-) + N-acylsphingosine => H+ + UDP + D-galactosyl-N-acylsphingosine  (extracellular space)
   Evidence: PMID 423891, 9125199
   Note: IT - fixed proton

4. RE2677, EC 2.4.1.47
   UDP-D-galactose(2-) + N-acylsphingosine => H+ + UDP + D-galactosyl-N-acylsphingosine  (Golgi apparatus)
   Evidence: PMID 423891, 9125199

5. RE2666
   UDP-D-galactose(2-) + D-galactosyl-N-acylsphingosine => H+ + UDP + Digalactosylceramide  (Golgi apparatus)
   Genes: B4GALT6
   Evidence: PMID 7930586

6. RE2677, EC 2.4.1.47
   UDP-D-galactose(2-) + N-acylsphingosine => H+ + UDP + D-galactosyl-N-acylsphingosine  (nucleus)
   Evidence: PMID 423891, 9125199
   Note: IT - fixed proton

7. RE2677, EC 2.4.1.47
   N-acylsphingosine + UDP-D-galactose(2-) => H+ + UDP + D-galactosyl-N-acylsphingosine  (endoplasmic reticulum)
   Genes: (UGT8) or (B4GALT6)
   Evidence: PMID 423891, 9125199
   Note: IT - fixed proton

8. RE2680
   UDP-D-galactose(2-) + D-glucosyl-N-acylsphingosine => H+ + UDP + beta-D-Galactosyl-1,4-beta-D-glucosylceramide  (cytosol)
   Evidence: PMID 11172001

9. RE2722, EC 2.8.2.11
   (2R,3S,4R,5R)-5-(6-amino-9H-purin-9-yl)-4-hydroxy-2-({[(sulfonatooxy)phosphinato]oxy}methyl)oxolan-3-yl phosphate + beta-D-Galactosyl-1,4-beta-D-glucosylceramide => adenosine 3',5'-bismonophosphate(4-) + Lactosylceramide sulfate  (cytosol)
   Genes: (GAL3ST1) or (SULT1A3)
   Evidence: PMID 1330860 Closed in the default model.

10. RE2680
   UDP-D-galactose(2-) + D-glucosyl-N-acylsphingosine => H+ + UDP + beta-D-Galactosyl-1,4-beta-D-glucosylceramide  (Golgi apparatus)
   Genes: B4GALT6
   Evidence: PMID 11172001

11. RE2717, EC 3.2.1.46
   H2O + psychosine(1+) <=> sphingosine(1+) + D-Galactose  (lysosome)
   Genes: GALC
   Evidence: PMID 8281145

12. RE2718, EC 2.8.2.11
   (2R,3S,4R,5R)-5-(6-amino-9H-purin-9-yl)-4-hydroxy-2-({[(sulfonatooxy)phosphinato]oxy}methyl)oxolan-3-yl phosphate + psychosine(1+) => H+ + adenosine 3',5'-bismonophosphate(4-) + Psychosine sulfate  (cytosol)
   Genes: (GAL3ST1) or (SULT1A3)
   Evidence: PMID 1330860

13. RE2718, EC 2.8.2.11
   (2R,3S,4R,5R)-5-(6-amino-9H-purin-9-yl)-4-hydroxy-2-({[(sulfonatooxy)phosphinato]oxy}methyl)oxolan-3-yl phosphate + psychosine(1+) => H+ + adenosine 3',5'-bismonophosphate(4-) + Psychosine sulfate  (Golgi apparatus)
   Genes: GAL3ST1
   Evidence: PMID 1330860

14. RE2722, EC 2.8.2.11
   galactosyl glucosyl ceramide + (2R,3S,4R,5R)-5-(6-amino-9H-purin-9-yl)-4-hydroxy-2-({[(sulfonatooxy)phosphinato]oxy}methyl)oxolan-3-yl phosphate => adenosine 3',5'-bismonophosphate(4-) + Lactosylceramide sulfate  (Golgi apparatus)
   Genes: GAL3ST1
   Evidence: PMID 1330860 Closed in the default model.

Subsystem: Glycosphingolipid metabolism